Valine, leucine and isoleucine degradation in an organism or community that the file does not name
Subsystem of SRR9206366.asm1 (Gibbons-Lab/2021_microbiome_course_data), a genome-scale metabolic model of an organism or community that the file does not name. It holds 6 reactions and 3 genes.
The model file names no subsystems; reactions are grouped by the subsystem or pathway that their identifiers have in BiGG, VMH, KEGG or MetaCyc, so a group may be only a fragment of its pathway.

1. 2 Methylprop 2 enoyl CoA  2 Methylbut 2 enoyl CoA (ECOAH9ir), EC 4.2.1.17
   Trans-2-Methylbut-2-enoyl-CoA + H2O → (S)-3-Hydroxy-2-methylbutyryl-CoA  (cytosol)
   Rhea 31119, 31120; KEGG R04204; MetaNetX MNXR97894

2. 3 hydroxyacyl CoA dehydrogenase  2 Methylacetoacetyl CoA (HACD9), EC 1.1.1.178, 1.1.1.35
   (S)-3-Hydroxy-2-methylbutyryl-CoA + Nicotinamide adenine dinucleotide ⇌ 2-Methyl-3-acetoacetyl-CoA + H+ + Nicotinamide adenine dinucleotide - reduced  (cytosol)
   Genes: k141_54_57
   Rhea 13281, 13282; KEGG R04203; MetaNetX MNXR100550

3. 2-Methylacetyl-CoA thiolase (MACCOAT), EC 2.3.1.16, 2.3.1.9
   2-Methyl-3-acetoacetyl-CoA + Coenzyme A → Acetyl-CoA + Propanoyl-CoA  (cytosol)
   Rhea 30719, 30720; KEGG R00927; MetaNetX MNXR95195

4. 2-oxoisovalerate dehydrogenase (acylating; 4-methyl-2-oxopentaoate) (OIVD1r), EC 1.2.1.25
   4-Methyl-2-oxopentanoate + Coenzyme A + Nicotinamide adenine dinucleotide ⇌ CO2 + Isovaleryl-CoA + Nicotinamide adenine dinucleotide - reduced  (cytosol)
   Genes: k141_19_1 or k141_61_54
   Rhea 25177, 25178; KEGG R01651; MetaNetX MNXR102172

5. 2-oxoisovalerate dehydrogenase (acylating; 3-methyl-2-oxobutanoate) (OIVD2), EC 1.2.1.25
   3-Methyl-2-oxobutanoate + Coenzyme A + Nicotinamide adenine dinucleotide → CO2 + Isobutyryl-CoA + Nicotinamide adenine dinucleotide - reduced  (cytosol)
   Genes: k141_19_1 or k141_61_54
   Rhea 13997, 13998; KEGG R01210; MetaNetX MNXR102173

6. 2-oxoisovalerate dehydrogenase (acylating; 3-methyl-2-oxopentanoate) (OIVD3), EC 1.2.1.25
   (S)-3-Methyl-2-oxopentanoate + Coenzyme A + Nicotinamide adenine dinucleotide → 2-Methylbutanoyl-CoA + CO2 + Nicotinamide adenine dinucleotide - reduced  (cytosol)
   Genes: k141_19_1 or k141_61_54
   Rhea 30907, 30908; MetaNetX MNXR102174

Genes: k141_54_57, k141_19_1, k141_61_54